Riboflavin metabolism in Lactiplantibacillus plantarum
Subsystem of Lactobacillus plantarum strain Lp820 (Tjmoutinho/Lactobacillus), a genome-scale metabolic model of Lactiplantibacillus plantarum. It holds 8 reactions and 6 genes.
The model file names no subsystems; reactions are grouped by the subsystem or pathway that their identifiers have in BiGG, VMH, KEGG or MetaCyc, so a group may be only a fragment of its pathway.

1. D-ribulose 5-phosphate formate-lyase (L-3,4-dihydroxybutan-2-one 4-phosphate-forming), EC 4.1.99.12
   D-Ribulose5-phosphate => Formate + H+ + 3-4-dihydroxy-2-butanone4-phosphate  (cytosol)
   Genes: 1590_._585_._peg_._3002 and 1590_._585_._peg_._3002

2. 5-amino-6-(D-ribitylamino)uracil butanedionetransferase, EC 2.5.1.78
   4--1-D-Ribitylamino-5-aminouracil + 3-4-dihydroxy-2-butanone4-phosphate <=> 2 H2O + Phosphate + H+ + 6-7-Dimethyl-8--1-D-ribityllumazine  (cytosol)
   Genes: 1590_._585_._peg_._3003

3. 6,7-Dimethyl-8-(1-D-ribityl)lumazine:6,7-dimethyl-8-(1-D-ribityl)lumazine 2,3-butanediyltransferase, EC 2.5.1.9
   H+ + 2 6-7-Dimethyl-8--1-D-ribityllumazine => Riboflavin + 4--1-D-Ribitylamino-5-aminouracil  (cytosol)
   Genes: 1590_._585_._peg_._3001

4. ATP:riboflavin 5'-phosphotransferase, EC 2.7.1.26
   ATP + Riboflavin <=> ADP + FMN + H+  (cytosol)
   Genes: (1590_._585_._peg_._1018 or 1590_._585_._peg_._2495) and (1590_._585_._peg_._1018 or 1590_._585_._peg_._2495)

5. ATP:FMN adenylyltransferase, EC 2.7.7.2
   ATP + FMN => PPi + FAD  (cytosol)
   Genes: (1590_._585_._peg_._1018 or 1590_._585_._peg_._2495) and (1590_._585_._peg_._1018 or 1590_._585_._peg_._2495)

6. GTP 7,8-8,9-dihydrolase (diphosphate-forming), EC 3.5.4.25
   3 H2O + GTP => PPi + Formate + 3 H+ + 2,5-Diamino-6-(5'-phosphoribosylamino)-4-pyrimidineone  (cytosol)
   Genes: 1590_._585_._peg_._3002

7. 2,5-Diamino-6-hydroxy-4-(5-phosphoribosylamino)-pyrimidine 2-aminohydrolase, EC 3.5.4.26
   H2O + H+ + 2,5-Diamino-6-(5'-phosphoribosylamino)-4-pyrimidineone => NH3 + 5-Amino-6--5-phosphoribosylaminouracil  (cytosol)
   Genes: 1590_._585_._peg_._3000 and 1590_._585_._peg_._3000

8. 5-amino-6-(5-phosphoribitylamino)uracil:NADP+ 1'-oxidoreductase, EC 1.1.1.193
   NADP + 5-Amino-6--5-phosphoribitylaminouracil <=> NADPH + H+ + 5-Amino-6--5-phosphoribosylaminouracil  (cytosol)
   Genes: 1590_._585_._peg_._3000 or 1590_._585_._peg_._3000

Genes: 1590_._585_._peg_._3002, 1590_._585_._peg_._1018, 1590_._585_._peg_._2495, 1590_._585_._peg_._3003, 1590_._585_._peg_._3001, 1590_._585_._peg_._3000